Cardiolipin Biosynthesis CL(16:1(9Z)/22:6(4Z,7Z,10Z,13Z,16Z,19Z)/22:6(4Z,7Z,10Z,13Z,16Z,19Z)/20:4(5Z,8Z,11Z,14Z)) (SMP0027925, PW028802)

Organism: Homo sapiens
Category: Metabolic

Reactions:
1. NADH + Dihydroxyacetone phosphate + Hydrogen Ion => NAD + Glycerol 3-phosphate; catalysed by Glycerol-3-phosphate dehydrogenase [NAD(+)], cytoplasmic (GPD1)
2. Palmitoleyl-CoA + Glycerol 3-phosphate => Coenzyme A + LPA(16:1(9Z)/0:0); catalysed by Glycerol-3-phosphate acyltransferase 1, mitochondrial (GPAM)
3. Docosahexaenoyl-CoA + LPA(16:1(9Z)/0:0) => Coenzyme A + PA(16:1(9Z)/22:6(4Z,7Z,10Z,13Z,16Z,19Z)); catalysed by 1-acyl-sn-glycerol-3-phosphate acyltransferase epsilon (AGPAT5)
4. PA(16:1(9Z)/22:6(4Z,7Z,10Z,13Z,16Z,19Z)) + Cytidine triphosphate => CDP-DG(16:1(9Z)/22:6(4Z,7Z,10Z,13Z,16Z,19Z)) + Pyrophosphate; catalysed by Phosphatidate cytidylyltransferase 2 (CDS2); EC 2.7.7.41
5. CDP-DG(16:1(9Z)/22:6(4Z,7Z,10Z,13Z,16Z,19Z)) + Glycerol 3-phosphate => PGP(16:1(9Z)/22:6(4Z,7Z,10Z,13Z,16Z,19Z)) + Cytidine monophosphate; catalysed by CDP-diacylglycerol--glycerol-3-phosphate 3-phosphatidyltransferase, mitochondrial (PGS1); EC 2.7.8.5
6. PGP(16:1(9Z)/22:6(4Z,7Z,10Z,13Z,16Z,19Z)) + Water => PG(16:1(9Z)/22:6(4Z,7Z,10Z,13Z,16Z,19Z)) + Phosphate; catalysed by Phosphatidylglycerophosphatase and protein-tyrosine phosphatase 1 (PTPMT1)
7. PG(16:1(9Z)/22:6(4Z,7Z,10Z,13Z,16Z,19Z)) + CDP-DG(22:6(4Z,7Z,10Z,13Z,16Z,19Z)/20:4(5Z,8Z,11Z,14Z)) => CL(16:1(9Z)/22:6(4Z,7Z,10Z,13Z,16Z,19Z)/22:6(4Z,7Z,10Z,13Z,16Z,19Z)/20:4(5Z,8Z,11Z,14Z)) + Cytidine monophosphate; catalysed by Cardiolipin synthase (CRLS1)

Linked pathways:
Glycolysis via Dihydroxyacetone phosphate

Proteins:
Phosphatidate cytidylyltransferase 2 (CDS2, O95674); Cardiolipin synthase (CRLS1, Q9UJA2); CDP-diacylglycerol--glycerol-3-phosphate 3-phosphatidyltransferase, mitochondrial (PGS1, Q32NB8); Glycerol-3-phosphate acyltransferase 1, mitochondrial (GPAM, Q9HCL2); Glycerol-3-phosphate dehydrogenase [NAD(+)], cytoplasmic (GPD1, P21695); Phosphatidylglycerophosphatase and protein-tyrosine phosphatase 1 (PTPMT1, Q8WUK0); 1-acyl-sn-glycerol-3-phosphate acyltransferase epsilon (AGPAT5, Q9NUQ2)

Metabolites:
CDP-DG(16:1(9Z)/22:6(4Z,7Z,10Z,13Z,16Z,19Z)); CDP-DG(22:6(4Z,7Z,10Z,13Z,16Z,19Z)/20:4(5Z,8Z,11Z,14Z)); CL(16:1(9Z)/22:6(4Z,7Z,10Z,13Z,16Z,19Z)/22:6(4Z,7Z,10Z,13Z,16Z,19Z)/20:4(5Z,8Z,11Z,14Z)); Coenzyme A; Cytidine monophosphate; Cytidine triphosphate; Dihydroxyacetone phosphate; Docosahexaenoyl-CoA; Glycerol 3-phosphate; Hydrogen Ion; LPA(16:1(9Z)/0:0); NAD; NADH; PA(16:1(9Z)/22:6(4Z,7Z,10Z,13Z,16Z,19Z)); PG(16:1(9Z)/22:6(4Z,7Z,10Z,13Z,16Z,19Z)); PGP(16:1(9Z)/22:6(4Z,7Z,10Z,13Z,16Z,19Z)); Palmitoleyl-CoA; Phosphate; Pyrophosphate; Water

Description:
Cardiolipin (CL) is an important component of the inner mitochondrial membrane where it constitutes about 20% of the total lipid composition. It is essential for the optimal function of numerous enzymes that are involved in mitochondrial energy metabolism. (Wikipedia) Cardiolipin biosynthesis occurs mainly in the mitochondria, but there also exists an alternative synthesis route for CDP-diacylglycerol that takes place in the endoplasmic reticulum. This second route may supplement this pathway. All membrane-localized enzymes are coloured dark green in the image. First, dihydroxyacetone phosphate (or glycerone phosphate) from glycolysis is used by the cytosolic enzyme glycerol-3-phosphate dehydrogenase [NAD(+)] to synthesize sn-glycerol 3-phosphate. Second, the mitochondrial outer membrane enzyme glycerol-3-phosphate acyltransferase esterifies an acyl-group to the sn-1 position of sn-glycerol 3-phosphate to form 1-acyl-sn-glycerol 3-phosphate (lysophosphatidic acid or LPA). Third, the enzyme 1-acyl-sn-glycerol-3-phosphate acyltransferase converts LPA into phosphatidic acid (PA or 1,2-diacyl-sn-glycerol 3-phosphate) by esterifying an acyl-group to the sn-2 position of the glycerol backbone. PA is then transferred to the inner mitochondrial membrane to continue cardiolipin synthesis. Fourth, magnesium-dependent phosphatidate cytidylyltransferase catalyzes the conversion of PA into CDP-diacylglycerol. Fifth, CDP-diacylglycerol--glycerol-3-phosphate 3-phosphatidyltransferase synthesizes phosphatidylglycerophosphate (PGP). Sixth, phosphatidylglycerophosphatase and protein-tyrosine phosphatase dephosphorylates PGP to form phosphatidylglycerol (PG). Last, cardiolipin synthase catalyzes the synthesis of cardiolipin by transferring a phosphatidyl group from a second CDP-diacylglycerol to PG. It requires a divalent metal cation cofactor.

References:
PMID 16678169, PMID 21173190, PMID 22409430, PMID 18238778, PMID 16460752, PMID 24549054, PMID 7772607, PMID 14702039, PMID 17974005